One subsystem of Phycisphaera-mikurensis (paromita98/RECONSTRUCTION-OF-GENOME-SCALE-METABOLIC-MODEL), a genome-scale metabolic model of Phycisphaera mikurensis: 5 reactions and 3 genes.

1. ATP:sulfate adenylyltransferase, EC 2.7.7.4
   ATP + Sulfate <-> PPi + APS  (cytosol)
   Genes: NC_017080_1_2889712_2888438 and NC_017080_1_2890809_2889919

2. AMP,sulfite:thioredoxin-disulfide oxidoreductase(adenosine-5'-phosphosulfate-forming), EC 1.8.4.10
   APS + trdrd -> H+ + AMP + Sulfite + trdox  (cytosol)

3. hydrogen-sulfide:NADP+ oxidoreductase, EC 1.8.1.2
   3 H+ + 3 NADPH + Sulfite -> 3 H2O + 3 NADP + H2S  (cytosol)
   Genes: NC_017080_1_2413566_2415248

4. Hydrogen selenide:NADP+ oxidoreductase, EC 1.8.1.2
   3 H2O + 4 NADP + Selenide <-> 2 H+ + 4 NADPH + Selenite  (cytosol)
   Genes: NC_017080_1_2413566_2415248

5. ATP:selenate adenylyltransferase, EC 2.7.7.4
   ATP + Selenate -> H+ + PPi + Adenylylselenate  (cytosol)
   Genes: NC_017080_1_2889712_2888438 and NC_017080_1_2890809_2889919

Genes: NC_017080_1_2889712_2888438, NC_017080_1_2890809_2889919, NC_017080_1_2413566_2415248

Subsystem: assimilatory sulfate reduction III